Cardiolipin Biosynthesis CL(20:5(5Z,8Z,11Z,14Z,17Z)/20:2(11Z,14Z)/18:2(9Z,12Z)/22:5(4Z,7Z,10Z,13Z,16Z)) (SMP0713399)

Organism: Rattus norvegicus
Category: Metabolite Pathway / Metabolic

Summary
Cardiolipin (CL) is an important component of the inner mitochondrial membrane where it constitutes about 20% of the total lipid composition. It is essential for the optimal function of numerous enzymes that are involved in mitochondrial energy metabolism (Wikipedia). Cardiolipin biosynthesis occurs mainly in the mitochondria, but there also exists an alternative synthesis route for CDP-diacylglycerol that takes place in the endoplasmic reticulum. This second route may supplement this pathway. All membrane-localized enzymes are coloured dark green in the image. First, dihydroxyacetone phosphate (or glycerone phosphate) from glycolysis is used by the cytosolic enzyme glycerol-3-phosphate dehydrogenase [NAD(+)] to synthesize sn-glycerol 3-phosphate. Second, the mitochondrial outer membrane enzyme glycerol-3-phosphate acyltransferase esterifies an acyl-group to the sn-1 position of sn-glycerol 3-phosphate to form 1-acyl-sn-glycerol 3-phosphate (lysophosphatidic acid or LPA). Third, the enzyme 1-acyl-sn-glycerol-3-phosphate acyltransferase converts LPA into phosphatidic acid (PA or 1,2-diacyl-sn-glycerol 3-phosphate) by esterifying an acyl-group to the sn-2 position of the glycerol backbone. PA is then transferred to the inner mitochondrial membrane to continue cardiolipin synthesis. Fourth, magnesium-dependent phosphatidate cytidylyltransferase catalyzes the conversion of PA into CDP-diacylglycerol. Fifth, CDP-diacylglycerol--glycerol-3-phosphate 3-phosphatidyltransferase synthesizes phosphatidylglycerophosphate (PGP). Sixth, phosphatidylglycerophosphatase and protein-tyrosine phosphatase dephosphorylates PGP to form phosphatidylglycerol (PG). Last, cardiolipin synthase catalyzes the synthesis of cardiolipin by transferring a phosphatidyl group from a second CDP-diacylglycerol to PG. It requires a divalent metal cation cofactor.

References
PMID 15057822, PMID 22673903, PMID 15489334, PMID 15632090